One subsystem of Path2Models BMID000000140884, a genome-scale metabolic model of Synechococcus elongatus (strain PCC 7942): 23 reactions and 11 genes.
The model assigns no subsystems; reactions are grouped by the KEGG pathway of their KEGG reaction, so a group may be only a fragment of its pathway. Arrows are two-way because the pipeline did not curate directions.

- H2O + citraconate(2-) <=> D-erythro-3-methylmalate(2-) in the intracellular. R03898 (EC 4.2.1.35), encoded by Synpcc7942_1898 or Synpcc7942_2548.
- NADH(2-) + CO(2) + 2-oxobutanoate <=> D-erythro-3-methylmalate(2-) + NAD(+) in the intracellular. (2R,3S)-3-methylmalate:NAD+ oxidoreductase (EC 1.1.1.85, 1.1.1.n5), encoded by Synpcc7942_1505.
- H(+) + NADH(2-) + (2S)-2-isopropyl-3-oxosuccinate(2-) <=> NAD(+) + (2R,3S)-3-isopropylmalate(2-) in the intracellular. 3-Isopropylmalate:NAD+ oxidoreductase (EC 1.1.1.85), encoded by Synpcc7942_1505.
- (2R,3S)-3-isopropylmalate(2-) <=> 2-isopropylmaleate(2-) + H2O in the intracellular. 3-Isopropylmalate hydro-lyase (EC 4.2.1.33), encoded by Synpcc7942_1898 or Synpcc7942_2548.
- (2S)-2-isopropylmalate(2-) <=> 2-isopropylmaleate(2-) + H2O in the intracellular. 2-Isopropylmalate hydro-lyase (EC 4.2.1.33), encoded by Synpcc7942_1898 or Synpcc7942_2548.
- H(+) + NADH(2-) + NH4(+) + 4-methyl-2-oxopentanoate <=> L-leucine zwitterion + H2O + NAD(+) in the intracellular. L-leucine:NAD+ oxidoreductase (deaminating) (EC 1.4.1.9), encoded by Synpcc7942_1029.
- 4-methyl-2-oxopentanoate + L-glutamate <=> L-leucine zwitterion + 2-oxoglutarate in the intracellular. L-Leucine:2-oxoglutarate aminotransferase (EC 2.6.1.42, 2.6.1.6, 2.6.1.67), encoded by Synpcc7942_1029.
- 3-methyl-2-oxobutanoate + L-glutamate <=> L-valine zwitterion + 2-oxoglutarate in the intracellular. L-Valine:2-oxoglutarate aminotransferase (EC 2.6.1.42, 2.6.1.6), encoded by Synpcc7942_1029 or Synpcc7942_2258.
- 2-oxoglutarate + L-isoleucine zwitterion <=> (S)-3-methyl-2-oxovalerate + L-glutamate in the intracellular. L-Isoleucine:2-oxoglutarate aminotransferase (EC 2.6.1.42, 2.6.1.67), encoded by Synpcc7942_1029.
- H2O + (S)-3-methyl-2-oxovalerate <=> (2R,3R)-2,3-dihydroxy-3-methylpentanoate in the intracellular. (R)-2,3-Dihydroxy-3-methylpentanoate hydro-lyase (EC 4.2.1.9), encoded by Synpcc7942_0626.
- H(+) + (R)-3-hydroxy-3-methyl-2-oxopentanoate + NADPH <=> (2R,3R)-2,3-dihydroxy-3-methylpentanoate + NADP(+) in the intracellular. (R)-2,3-Dihydroxy-3-methylpentanoate:NADP+ oxidoreductase (isomerizing) (EC 1.1.1.86), encoded by Synpcc7942_1552.
- H(+) + 3-hydroxy-3-methyl-2-oxobutanoate + NADPH <=> NADP(+) + 2,3-dihydroxy-3-methylbutanoate in the intracellular. (R)-2,3-Dihydroxy-3-methylbutanoate:NADP+ oxidoreductase (isomerizing) (EC 1.1.1.86), encoded by Synpcc7942_1552.
- 2,3-dihydroxy-3-methylbutanoate <=> H2O + 3-methyl-2-oxobutanoate in the intracellular. 2,3-Dihydroxy-3-methylbutanoate hydro-lyase (EC 4.2.1.9), encoded by Synpcc7942_0626.
- H2O + acetyl-CoA(4-) + 3-methyl-2-oxobutanoate <=> H(+) + CoA + (2S)-2-isopropylmalate(2-) in the intracellular. acetyl-CoA:3-methyl-2-oxobutanoate C-acetyltransferase (thioester-hydrolysing, carboxymethyl-forming) (EC 2.3.3.13, 4.1.3.12), encoded by Synpcc7942_0428 or Synpcc7942_1410.
- 3-methyl-2-oxobutanoate + L-alanine zwitterion <=> L-valine zwitterion + pyruvate in the intracellular. L-Valine:pyruvate aminotransferase (EC 2.6.1.66), encoded by Synpcc7942_2258 or Synpcc7942_1029.
- H(+) + 2-oxobutanoate + pyruvate <=> (S)-2-hydroxy-2-ethyl-3-oxobutanoate + CO(2) in the intracellular. pyruvate:2-oxobutanoate acetaldehydetransferase (decarboxylating) (EC 2.2.1.6, 4.1.3.18), encoded by Synpcc7942_0139 or Synpcc7942_2434.
- (S)-2-hydroxy-2-ethyl-3-oxobutanoate <=> (R)-3-hydroxy-3-methyl-2-oxopentanoate in the intracellular. (S)-2-Aceto-2-hydroxybutanoate:NADP+ oxidoreductase (isomerizing) (EC 1.1.1.86, 5.4.99.3), encoded by Synpcc7942_1552.
- H(+) + 2 pyruvate <=> CO(2) + 2-acetyllactate in the intracellular. pyruvate:pyruvate acetaldehydetransferase (decarboxylating) (EC 2.2.1.6, 4.1.3.18), encoded by Synpcc7942_0139 or Synpcc7942_2434.
- 3-hydroxy-3-methyl-2-oxobutanoate <=> 2-acetyllactate in the intracellular. 2-Acetolactate methylmutase (EC 1.1.1.86, 5.4.99.3), encoded by Synpcc7942_1552.
- H(+) + (2S)-2-isopropyl-3-oxosuccinate(2-) <=> CO(2) + 4-methyl-2-oxopentanoate in the intracellular. R01652 (EC 1.1.1.85), encoded by Synpcc7942_1505.
- H(+) + NADH(2-) + NH4(+) + 3-methyl-2-oxobutanoate <=> L-valine zwitterion + H2O + NAD(+) in the intracellular. L-Valine:NAD+ oxidoreductase(deaminating) (EC 1.4.1.23, 1.4.1.9), encoded by Synpcc7942_1029 or Synpcc7942_2258.
- H2O + L-isoleucine zwitterion + NAD(+) <=> H(+) + NADH(2-) + NH4(+) + (S)-3-methyl-2-oxovalerate in the intracellular. L-Isoleucine:NAD+ oxidoreductase(deaminating) (EC 1.4.1.9), encoded by Synpcc7942_1029.
- H2O + citraconate(2-) <=> D-citramalate(2-) in the intracellular. (R)-2-Methylmalate hydro-lyase (EC 4.2.1.35), encoded by Synpcc7942_1898 or Synpcc7942_2548.

Subsystem: Valine, leucine and isoleucine biosynthesis